A KEGG organism pathway
Organism: Lactiplantibacillus plantarum B21 (Prokaryotes > Bacteria > Bacilli > Lactiplantibacillus)
Derived from the reference map by orthology, which does not show that the pathway is active here.

Reactions:
- Protoporphyrin => Heme. Protoporphyrin + Fe2+ <=> Heme + 2 H+ (R00310, EC 4.98.1.1). Catalysed by protoporphyrin/coproporphyrin ferrochelatase: SH83_05430.
- Coproporphyrin III => Fe-coproporphyrin III. Fe-coproporphyrin III + 2 H+ <=> Coproporphyrin III + Fe2+ (R11329, EC 4.99.1.9). Catalysed by protoporphyrin/coproporphyrin ferrochelatase: SH83_05430.

The pathway described above: Porphyrin metabolism - Lactiplantibacillus plantarum B21
KEGG pathway lpb00860
Class: Metabolism > Metabolism of cofactors and vitamins

Porphyrins are a group of chemical compounds with the backbone ring structure consisting of four linked pyrrole units. Metal complexes of porphyrins, as well as those of corrinoids with the one-carbon shorter ring structure, play important biological roles. They include iron-containing heme, magnesium-containing chlorophyll, nickel-containing coenzyme F430 and cobalt-containing cobamide (such as vitamin B12 coenzyme) as shown in this map.
